Transport, Outer Membrane in Escherichia coli str. K-12 substr. MG1655
Subsystem of m9-EX_glc__D_e:10.0-EX_ade_e:8.33Context_Model (extrevaro/e-merlin), a genome-scale metabolic model of Escherichia coli str. K-12 substr. MG1655. It holds 9 reactions and 8 genes.
The model file names no subsystems; reactions are grouped by the subsystem or pathway that their identifiers have in BiGG, VMH, KEGG or MetaCyc, so a group may be only a fragment of its pathway.

1. N-acetylneuraminate transport via diffusion (extracellular to periplasm) (ACNAMtex)
   N-Acetylneuraminate [extracellular space] <=> N-Acetylneuraminate [periplasm]
   Genes: ompF or ompC or nanC

2. Cob(1)alamin transport via ton system (extermal) (CBL1tonex)
   Cob(I)alamin [extracellular space] + H+ [periplasm] => H+ [cytosol] + Cob(I)alamin [periplasm]
   Genes: tonB and exbD and exbB and btuB

3. Fatty acid (dodecanoate) transport via facilitated irreversible diffusion (extracellular to periplasm) (DDCAtexi)
   Dodecanoate (n-C12:0) [extracellular space] => Dodecanoate (n-C12:0) [periplasm]
   Genes: fadL

4. Hexadecanoate transport via facilitated irreversible diffusion (extracellular to periplasm) (HDCAtexi)
   Hexadecanoate (n-C16:0) [extracellular space] => Hexadecanoate (n-C16:0) [periplasm]
   Genes: fadL

5. Hexadecenoate transport via facilitated irreversible diffusion (extracellular to periplasm) (HDCEAtexi)
   Hexadecenoate (n-C16:1) [extracellular space] => Hexadecenoate (n-C16:1) [periplasm]
   Genes: fadL

6. Octadecanoate transport via facilitated irreversible diffusion (extracellular to periplasm) (OCDCAtexi)
   Octadecanoate (n-C18:0) [extracellular space] => Octadecanoate (n-C18:0) [periplasm]
   Genes: fadL

7. Octadecenoate (n-C18:1) transport via facilitated irreversible diffusion (extracellular to periplasm) (OCDCEAtexi)
   Octadecenoate (n-C18:1) [extracellular space] => Octadecenoate (n-C18:1) [periplasm]
   Genes: fadL

8. Tetradecanoate transport via facilitated irreversible diffusion (extracellular to periplasm) (TTDCAtexi)
   Tetradecanoate (n-C14:0) [extracellular space] => Tetradecanoate (n-C14:0) [periplasm]
   Genes: fadL

9. Tetradecenoate transport via facilitated irreversible diffusion (extracellular to periplasm) (TTDCEAtexi)
   Tetradecenoate (n-C14:1) [extracellular space] => Tetradecenoate (n-C14:1) [periplasm]
   Genes: fadL